# Carbon fixation in photosynthetic organisms - Rhodopseudomonas palustris DX-1
KEGG pathway rpx00710
Organism: Rhodopseudomonas palustris DX-1 (Prokaryotes > Bacteria > Alphaproteobacteria > Rhodopseudomonas)
Projected from a reference pathway through KEGG orthologs, so not all of it need apply to this organism.
Class: Metabolism > Energy metabolism

Reductive pentose phosphate cycle (Calvin cycle) (module M00165, complete in this genome):
1) CO2 + D-Ribulose 1,5-bisphosphate => 3-Phospho-D-glycerate. D-Ribulose 1,5-bisphosphate + CO2 + H2O <=> 2 3-Phospho-D-glycerate (R00024, EC 4.1.1.39). Catalysed by ribulose-bisphosphate carboxylase large chain: Rpdx1_0372, Rpdx1_3960, Rpdx1_4819; ribulose-bisphosphate carboxylase small chain: Rpdx1_3959.
2) 3-Phospho-D-glycerate => 3-Phospho-D-glyceroyl phosphate. ATP + 3-Phospho-D-glycerate <=> ADP + 3-Phospho-D-glyceroyl phosphate (R01512, EC 2.7.2.3). Catalysed by phosphoglycerate kinase: Rpdx1_1106.
3) 3-Phospho-D-glyceroyl phosphate => D-Glyceraldehyde 3-phosphate. D-Glyceraldehyde 3-phosphate + Orthophosphate + NAD+ <=> 3-Phospho-D-glyceroyl phosphate + NADH + H+ (R01061, EC 1.2.1.12). Catalysed by glyceraldehyde 3-phosphate dehydrogenase (phosphorylating): Rpdx1_1107.
4) D-Glyceraldehyde 3-phosphate <=> Glycerone phosphate (R01015, EC 5.3.1.1). Catalysed by triosephosphate isomerase (TIM): Rpdx1_2616.
5) D-Glyceraldehyde 3-phosphate + Glycerone phosphate => D-Fructose 1,6-bisphosphate. D-Fructose 1,6-bisphosphate <=> Glycerone phosphate + D-Glyceraldehyde 3-phosphate (R01068, EC 4.1.2.13). Catalysed by fructose-bisphosphate aldolase, class I: Rpdx1_1105; fructose-bisphosphate aldolase, class II: Rpdx1_4820.
6) D-Fructose 1,6-bisphosphate => D-Fructose 6-phosphate. D-Fructose 1,6-bisphosphate + H2O <=> D-Fructose 6-phosphate + Orthophosphate (R00762, EC 3.1.3.11). Catalysed by fructose-1,6-bisphosphatase I: Rpdx1_4823; fructose-1,6-bisphosphatase II / sedoheptulose-1,7-bisphosphatase: Rpdx1_3011.
7) D-Fructose 6-phosphate + D-Glyceraldehyde 3-phosphate <=> D-Erythrose 4-phosphate + D-Xylulose 5-phosphate (R01067, EC 2.2.1.1). Catalysed by transketolase: Rpdx1_4821, Rpdx1_1108.
8) D-Erythrose 4-phosphate + Glycerone phosphate => Sedoheptulose 1,7-bisphosphate. Sedoheptulose 1,7-bisphosphate <=> Glycerone phosphate + D-Erythrose 4-phosphate (R01829, EC 4.1.2.13). Catalysed by fructose-bisphosphate aldolase, class I: Rpdx1_1105; fructose-bisphosphate aldolase, class II: Rpdx1_4820.
9) From the product of step 7: D-Erythrose 4-phosphate + D-Fructose 6-phosphate => Sedoheptulose 7-phosphate + D-Glyceraldehyde 3-phosphate. Sedoheptulose 7-phosphate + D-Glyceraldehyde 3-phosphate <=> D-Erythrose 4-phosphate + D-Fructose 6-phosphate (R08575, EC 2.2.1.2). Catalysed by transaldolase / glucose-6-phosphate isomerase: Rpdx1_1717.
10) From the product of step 8: Sedoheptulose 1,7-bisphosphate => Sedoheptulose 7-phosphate. Sedoheptulose 1,7-bisphosphate + H2O <=> Sedoheptulose 7-phosphate + Orthophosphate (R01845, EC 3.1.3.11, 3.1.3.37). Catalysed by fructose-1,6-bisphosphatase II / sedoheptulose-1,7-bisphosphatase: Rpdx1_3011.
11) Sedoheptulose 7-phosphate + D-Glyceraldehyde 3-phosphate <=> D-Ribose 5-phosphate + D-Xylulose 5-phosphate (R01641, EC 2.2.1.1). Catalysed by transketolase: Rpdx1_4821, Rpdx1_1108.
12) D-Ribose 5-phosphate <=> D-Ribulose 5-phosphate (R01056, EC 5.3.1.6). Catalysed by ribose 5-phosphate isomerase A: Rpdx1_3525.
13) From the product of step 11: D-Xylulose 5-phosphate => D-Ribulose 5-phosphate. D-Ribulose 5-phosphate <=> D-Xylulose 5-phosphate (R01529, EC 5.1.3.1). Catalysed by ribulose-phosphate 3-epimerase: Rpdx1_1528.
14) D-Ribulose 5-phosphate => D-Ribulose 1,5-bisphosphate. ATP + D-Ribulose 5-phosphate <=> ADP + D-Ribulose 1,5-bisphosphate (R01523, EC 2.7.1.19). Catalysed by phosphoribulokinase: Rpdx1_4822.

CAM (Crassulacean acid metabolism), dark (module M00168, complete in this genome):
1) Phosphoenolpyruvate + CO2 => Oxaloacetate. Orthophosphate + Oxaloacetate <=> H2O + Phosphoenolpyruvate + CO2 (R00345, EC 4.1.1.31). Catalysed by phosphoenolpyruvate carboxylase: Rpdx1_3760.
2) Oxaloacetate => (S)-Malate. (S)-Malate + NAD+ <=> Oxaloacetate + NADH + H+ (R00342, EC 1.1.1.37). Catalysed by malate dehydrogenase: Rpdx1_0446.

CAM (Crassulacean acid metabolism), light (module M00169, complete in this genome):
1) (S)-Malate <=> Pyruvate + CO2. (S)-Malate + NADP+ <=> Pyruvate + CO2 + NADPH + H+ (R00216, EC 1.1.1.40). Catalysed by malate dehydrogenase (oxaloacetate-decarboxylating)(NADP+): Rpdx1_2385.
2) Pyruvate => Phosphoenolpyruvate. ATP + Pyruvate + Orthophosphate <=> AMP + Phosphoenolpyruvate + Diphosphate (R00206, EC 2.7.9.1). Catalysed by pyruvate, orthophosphate dikinase: Rpdx1_1216.

Further reactions:
  Oxaloacetate => Phosphoenolpyruvate. ATP + Oxaloacetate <=> ADP + Phosphoenolpyruvate + CO2 (R00341, EC 4.1.1.49). Catalysed by phosphoenolpyruvate carboxykinase (ATP): Rpdx1_0266.

Compounds on the reference map, across all species:
H2O; CO2; Pyruvate; Oxaloacetate; L-Alanine; L-Aspartate; Phosphoenolpyruvate; D-Fructose 6-phosphate; Glycerone phosphate; D-Ribose 5-phosphate; D-Glyceraldehyde 3-phosphate; (S)-Malate; 3-Phospho-D-glycerate; D-Ribulose 5-phosphate; D-Xylulose 5-phosphate; 3-Phospho-D-glyceroyl phosphate; D-Erythrose 4-phosphate; D-Fructose 1,6-bisphosphate; Sedoheptulose 1,7-bisphosphate; D-Ribulose 1,5-bisphosphate; Sedoheptulose 7-phosphate

Modules complete in this genome:
  CAM (Crassulacean acid metabolism), dark (M00168)
  Reductive pentose phosphate cycle (Calvin cycle) (M00165)
  CAM (Crassulacean acid metabolism), light (M00169)

Related pathways:
  Glycolysis / Gluconeogenesis; Phenylalanine, tyrosine and tryptophan biosynthesis; Glyoxylate and dicarboxylate metabolism; Other carbon fixation pathways
